ML_bin_13_pep (JianfengLiu1/Biohydrogen_GEMs_iMeta): Secondary transporters
Organism: an organism or community that the file does not name
5 reactions and 1 gene.
The model file names no subsystems; reactions are grouped by the subsystem or pathway that their identifiers have in BiGG, VMH, KEGG or MetaCyc, so a group may be only a fragment of its pathway.

1. CAt6
   Calcium [cytosol] + Sodium [extracellular space] <=> Calcium [extracellular space] + Sodium [cytosol]

2. CELBt2
   Cellobiose [extracellular space] + H+ [extracellular space] => Cellobiose [cytosol] + H+ [cytosol]
   Genes: ML_bin_13_GM001110

3. GALt2_3
   Beta D-Galactose [extracellular space] + H+ [extracellular space] => Beta D-Galactose [cytosol] + H+ [cytosol]
   Genes: ML_bin_13_GM001110

4. GLCAt2
   Alpha D-glucose [extracellular space] + H+ [extracellular space] => Alpha D-glucose [cytosol] + H+ [cytosol]
   Genes: ML_bin_13_GM001110

5. D sorbitol transport in via proton symport (SBTt2)
   H+ [extracellular space] + D-Sorbitol [extracellular space] => H+ [cytosol] + D-Sorbitol [cytosol]
   Genes: ML_bin_13_GM001110